AGORA 1.03 Prevotella corporis DSM 18810: Histidine metabolism
Organism: Prevotella corporis DSM 18810
4 reactions and 5 genes.

reaction | equation | compartment | EC | gene rule | PMID
Histidase | L-histidine => Ammonium + Urocanate | cytosol | - | g.207237.CDS.614 | -
Urocanase | H2O + Urocanate => 4-Imidazolone-5-propanoate | cytosol | 4.2.1.49 | g.207237.CDS.800 or g.207237.CDS.1043 | -
Imidazolonepropionase | 4-Imidazolone-5-propanoate + H2O => N-Formimidoyl-L-glutamate + H+ | cytosol | 3.5.2, 3.5.2.7 | g.207237.CDS.989 | -
formimidoylglutamase | N-Formimidoyl-L-glutamate + H2O + H+ => Formamide + L-glutamate(1-) | cytosol | 3.5.3.8 | g.207237.CDS.1484 | -